filtered-Reactions.tbl (DriesClose/Validation-PaRMMoSaHN): dZTP biosynthesis
Organism: an organism or community that the file does not name
4 reactions and 2 genes.

reaction | equation | compartment | EC | gene rule | PMID
rxn00239_c0: ATP:GMP phosphotransferase | H+ + ATP + GMP <-> ADP + GDP | cytosol | 2.7.4.8 | MAHDIM_11015 | -
rxn00800_c0: N6-(1,2-dicarboxyethyl)AMP AMP-lyase (fumarate-forming) | Adenylosuccinate <-> AMP + Fumarate | cytosol | 4.3.2.2 | MAHDIM_09255 | -
rxn03136_c0: 1-(5'-Phosphoribosyl)-5-amino-4-(N-succinocarboxamide)-imidazole AMP-lyase | SAICAR <-> H+ + Fumarate + AICAR | cytosol | 4.3.2.2 | MAHDIM_09255 | -
rxn01509_c0: ATP:(d)GMP phosphotransferase | H+ + ATP + dGMP <-> ADP + dGDP | cytosol | 2.7.4.8 | MAHDIM_11015 | -

Genes: MAHDIM_11015, MAHDIM_09255